One subsystem of AGORA2 Staphylococcus aureus subsp aureus str JKD6008, a genome-scale metabolic model of Staphylococcus aureus subsp aureus str JKD6008, version 2.01: 7 reactions and 9 genes.

- Formate + Nicotinamide adenine dinucleotide => Carbon dioxide + Nicotinamide adenine dinucleotide - reduced in the cytosol. Formate Dehydrogenase (EC 1.2.1.2), encoded by SAA6008_RS12815 or SAA6008_RS00790 or SAA6008_RS12660. Rhea 15988; KEGG R00519; MetaNetX MNXR99475.
- Carbon dioxide + glycolaldehyde => proton + 3-hydroxypyruvate in the cytosol. Glycoaldehyde:CO2 ligase (EC 4.1.1.40), no gene assigned. MetaNetX MNXR3013.
- Oxidized ferredoxin + 2 L-glutamate <=> 2-Oxoglutarate + Reduced ferredoxin + L-glutamine in the cytosol. glu-L[c]:ferredoxin oxidoreductase (transaminating) (EC 1.4.7.1), encoded by 546342.4.2636_5.peg. MetaNetX MNXR35431.
- glyoxylate + Water + Nicotinamide adenine dinucleotide => 2 proton + Nicotinamide adenine dinucleotide - reduced + oxalate(2-) in the cytosol. Glyoxylate Oxidase, encoded by SAA6008_RS11660 or SAA6008_RS10495. MetaNetX MNXR100304.
- glyoxylate + proton + Nicotinamide adenine dinucleotide - reduced => glycolate + Nicotinamide adenine dinucleotide in the cytosol. Glycolate dehydrogenase (NAD) (EC 1.1.1.26), encoded by (SAA6008_RS12790 or SAA6008_RS04665) and (SAA6008_RS04665 or SAA6008_RS12790). MetaNetX MNXR2759.
- glyoxylate + proton + Nicotinamide adenine dinucleotide phosphate - reduced => glycolate + Nicotinamide adenine dinucleotide phosphate in the cytosol. Glycolate Dehydrogenase (NADP) (EC 1.1.1.79), encoded by (SAA6008_RS04665 or SAA6008_RS12790) and (SAA6008_RS04665 or SAA6008_RS12790). Rhea 10995; KEGG R00465; MetaNetX MNXR100332.
- 2-phosphonatoglycolate(3-) + Water => glycolate + hydrogenphosphate in the cytosol. Phosphoglycolate Phosphatase (EC 3.1.3.18), encoded by SAA6008_RS12875. MetaNetX MNXR4193.

Subsystem: Glyoxylate and dicarboxylate metabolism